De Novo Triacylglycerol Biosynthesis TG(22:0/21:0/a-17:0) (PW143835)

Organism: Mus musculus
Category: Metabolic
Propagated by homology from PW037169

Summary
A triglyceride (TG, triacylglycerol, TAG, or triacylglyceride) is an ester derived from glycerol and three fatty acids. Triglycerides are the main constituents of body fat in humans and other animals, as well as vegetable fat. They are also present in the blood to enable the bidirectional transference of adipose fat and blood glucose from the liver, and are a major component of human skin oils. (Wikipedia) De novo biosynthesis of triglycerides is also known as the phosphatidic acid pathway, and it is mainly associated with the liver and adipose tissue. All membrane-localized enzymes are coloured dark green in the image. First, dihydroxyacetone phosphate (or glycerone phosphate) from glycolysis is used by the cytosolic enzyme glycerol-3-phosphate dehydrogenase [NAD(+)] to synthesize sn-glycerol 3-phosphate. Second, the mitochondrial outer membrane enzyme glycerol-3-phosphate acyltransferase esterifies an acyl-group to the sn-1 position of sn-glycerol 3-phosphate to form 1-acyl-sn-glycerol 3-phosphate (lysophosphatidic acid or LPA). The next three steps are localized to the endoplasmic reticulum membrane. The enzyme 1-acyl-sn-glycerol-3-phosphate acyltransferase converts LPA into phosphatidic acid (1,2-diacyl-sn-glycerol 3-phosphate) by esterifying an acyl-group to the sn-2 position of the glycerol backbone. Next, magnesium-dependent phosphatidate phosphatase catalyzes the conversion of phosphatidic acid into diacylglycerol. Last, the enzyme diacylglycerol O-acyltransferase synthesizes triacylglycerol from diacylglycerol and a fatty acyl-CoA.

Reactions among these elements
1. Dihydroxyacetone phosphate + NADH => Glycerol 3-phosphate + NAD; enzyme: Glycerol-3-phosphate dehydrogenase [NAD(+)], cytoplasmic (Gpd1)
2. Docosanoyl-CoA + Glycerol 3-phosphate => Coenzyme A + LysoPA(22:0/0:0); enzyme: Glycerol-3-phosphate acyltransferase (Gpam)
3. LysoPA(22:0/0:0) + Heneicosanoyl-CoA => Coenzyme A + PA(22:0/21:0); enzyme: 1-Acyl-sn-glycerol-3-phosphate acyltransferase
4. PA(22:0/21:0) + Water => DG(22:0/21:0/0:0) + Phosphate; enzyme: Phosphatidate phosphatase
5. DG(22:0/21:0/0:0) + Anteisoheptadecanoyl-CoA => TG(22:0/21:0/a-17:0) + Coenzyme A; enzyme: Diacylglycerol O-acyltransferase

Proteins
Glycerol-3-phosphate dehydrogenase [NAD(+)], cytoplasmic (Gpd1, P13707); Glycerol-3-phosphate dehydrogenase [NAD(+)], cytoplasmic (Gpd1, Q5DTS5); Glycerol-3-phosphate acyltransferase; 1-acyl-sn-glycerol-3-phosphate acyltransferase

Genes in the diagram
Gpam, Agpat1, Lpin1, Dgat1

Metabolites
Anteisoheptadecanoyl-CoA; Coenzyme A; DG(22:0/21:0/0:0); Dihydroxyacetone phosphate; Docosanoyl-CoA; Glycerol 3-phosphate; Heneicosanoyl-CoA; Hydrogen Ion; LysoPA(22:0/0:0); NAD; NADH; PA(22:0/21:0); Phosphate; TG(22:0/21:0/a-17:0); Water